iPC815 (pascalaldo/bigg_models_data): Nucleotide Salvage Pathway
Organism: an organism or community that the file does not name
103 reactions and 53 genes.
The model file names no subsystems; reactions are grouped by the subsystem or pathway that their identifiers have in BiGG, VMH, KEGG or MetaCyc, so a group may be only a fragment of its pathway.

1. 2;3-cyclic-nucleotide phosphodiesterase (UMP) (periplasm), EC 3.1.4.16
   2;3-Cyclic UMP + H2O -> 3-UMP + H+  (periplasm)
   Genes: YPO3530

2. 2;3-cyclic-nucleotide phosphodiesterase (CMP) (periplasm), EC 3.1.4.16
   2;3-Cyclic CMP + H2O -> 3-cmp + H+  (periplasm)
   Genes: YPO3530

3. 3-nucleotidase (CMP) (periplasm), EC 3.1.3.6
   3-cmp + H2O -> Cytidine + Phosphate  (periplasm)
   Genes: YPO3530

4. 2;3-cyclic-nucleotide phosphodiesterase (AMP) (periplasm), EC 3.1.4.16
   2;3-Cyclic AMP + H2O -> 3-AMP + H+  (periplasm)
   Genes: YPO3530

5. 3-nucleotidase (AMP) (periplasm), EC 3.1.3.6
   3-AMP + H2O -> Adenosine + Phosphate  (periplasm)
   Genes: YPO3530

6. 2;3-cyclic-nucleotide phosphodiesterase (GMP) (periplasm), EC 3.1.4.16
   2;3-Cyclic GMP + H2O -> 3-GMP + H+  (periplasm)
   Genes: YPO3530

7. 3-nucleotidase (GMP) (periplasm), EC 3.1.3.6
   3-GMP + H2O -> Guanosine + Phosphate  (periplasm)
   Genes: YPO3530

8. 3-nucleotidase (UMP) (periplasm), EC 3.1.3.6
   3-Dehydro-L-gulonate + ATP -> 3-keto-L-gulonate-6-phosphate + ADP + H+  (cytosol)
   Genes: YPO3530

9. adentylate kinase (GTP), EC 2.7.4.10, 2.7.4.4
   AMP + GTP <-> ADP + GDP  (cytosol)
   Genes: YPO3118

10. adentylate kinase (ITP)
   AMP + ITP <-> ADP + IDP  (cytosol)
   Genes: YPO3118

11. adenylate cyclase, EC 4.6.1.1
   ATP -> cAMP + Diphosphate  (cytosol)
   Genes: YPO3848

12. ADPribose diphosphatase, EC 3.6.1.13
   ADPribose + H2O -> AMP + 2 H+ + alpha-D-Ribose 5-phosphate  (cytosol)
   Genes: YPO0144

13. AMP nucleosidase, EC 3.2.2.4
   AMP + H2O -> Adenine + alpha-D-Ribose 5-phosphate  (cytosol)
   Genes: YPO2288

14. adenine phosphoribosyltransferase, EC 2.4.2.7, 2.4.2.8
   Adenine + 5-Phospho-alpha-D-ribose 1-diphosphate -> AMP + Diphosphate  (cytosol)
   Genes: YPO3123

15. purine-nucleoside phosphorylase (Adenosine), EC 2.4.2.1
   Adenosine + Phosphate <-> Adenine + alpha-D-Ribose 1-phosphate  (cytosol)
   Genes: YPO0440

16. purine-nucleoside phosphorylase (Deoxyadenosine), EC 2.4.2.1
   Deoxyadenosine + Phosphate <-> 2-Deoxy-D-ribose 1-phosphate + Adenine  (cytosol)
   Genes: YPO0440

17. deoxyuridine phosphorylase, EC 2.4.2.1, 2.4.2.2, 2.4.2.3
   Deoxyuridine + Phosphate <-> 2-Deoxy-D-ribose 1-phosphate + Uracil  (cytosol)
   Genes: YPO0440

18. purine-nucleoside phosphorylase (Deoxyguanosine), EC 2.4.2.1, 2.4.2.4
   Deoxyguanosine + Phosphate <-> 2-Deoxy-D-ribose 1-phosphate + Guanine  (cytosol)
   Genes: YPO1171 or YPO0440

19. purine-nucleoside phosphorylase (Deoxyinosine), EC 2.4.2.1, 2.4.2.4
   Deoxyinosine + Phosphate <-> 2-Deoxy-D-ribose 1-phosphate + Hypoxanthine  (cytosol)
   Genes: YPO1171 or YPO0440

20. hypoxanthine phosphoribosyltransferase (Hypoxanthine), EC 2.4.2.8
   Hypoxanthine + 5-Phospho-alpha-D-ribose 1-diphosphate -> IMP + Diphosphate  (cytosol)
   Genes: YPO3225 or YPO3408

21. 5-nucleotidase (IMP), EC 3.1.3.5, 3.1.3.99
   H2O + IMP -> Inosine + Phosphate  (cytosol)
   Genes: YPO3358

22. insosine kinase, EC 2.7.1.73
   ATP + Inosine -> ADP + H+ + IMP  (cytosol)
   Genes: YPO3095

23. purine-nucleoside phosphorylase (Inosine), EC 2.4.2.1, 2.4.2.15
   Inosine + Phosphate <-> Hypoxanthine + alpha-D-Ribose 1-phosphate  (cytosol)
   Genes: YPO1171 or YPO0440

24. purine-nucleoside phosphorylase (Guanosine), EC 2.4.2.1, 2.4.2.15
   Guanosine + Phosphate <-> Guanine + alpha-D-Ribose 1-phosphate  (cytosol)
   Genes: YPO1171 or YPO0440

25. guanine phosphoribosyltransferase, EC 2.4.2.22, 2.4.2.7, 2.4.2.8
   Guanine + 5-Phospho-alpha-D-ribose 1-diphosphate -> GMP + Diphosphate  (cytosol)
   Genes: YPO3225 or YPO3408

26. guanylate kinase (GMP:ATP), EC 2.7.4.8
   ATP + GMP <-> ADP + GDP  (cytosol)
   Genes: YPO0040

27. 5-nucleotidase (GMP), EC 3.1.3.5
   GMP + H2O -> Guanosine + Phosphate  (cytosol)
   Genes: YPO3358

28. guanosine kinase, EC 2.7.1.73
   ATP + Guanosine -> ADP + GMP + H+  (cytosol)
   Genes: YPO3095

29. purine-nucleoside phosphorylase (Xanthosine), EC 2.4.2.-, 2.4.2.1
   Phosphate + Xanthosine <-> alpha-D-Ribose 1-phosphate + Xanthine  (cytosol)
   Genes: YPO1171

30. pyrimidine-nucleoside phosphorylase (uracil), EC 2.4.2.2, 2.4.2.3
   Phosphate + Uridine <-> alpha-D-Ribose 1-phosphate + Uracil  (cytosol)
   Genes: YPO3786

31. uracil phosphoribosyltransferase, EC 2.4.2.9
   5-Phospho-alpha-D-ribose 1-diphosphate + Uracil -> Diphosphate + UMP  (cytosol)
   Genes: YPO2827

32. 5-nucleotidase (UMP), EC 3.1.3.5
   H2O + UMP -> Phosphate + Uridine  (cytosol)
   Genes: YPO3358 or YPO2295

33. uridine kinase (GTP:Uridine), EC 2.7.1.48
   GTP + Uridine -> GDP + H+ + UMP  (cytosol)
   Genes: YPO1524

34. UMP kinase, EC 2.7.4.14, 2.7.4.22, 2.7.4.4
   ATP + UMP <-> ADP + UDP  (cytosol)
   Genes: YPO1391 or YPO1046

35. xanthine phosphoribosyltransferase, EC 2.4.2.22, 2.4.2.8
   5-Phospho-alpha-D-ribose 1-diphosphate + Xanthine -> Diphosphate + Xanthosine 5-phosphate  (cytosol)
   Genes: YPO3225

36. 5-nucleotidase (XMP), EC 3.1.3.5
   H2O + Xanthosine 5-phosphate -> Phosphate + Xanthosine  (cytosol)
   Genes: YPO3358

37. Ap4A hydrolase, EC 3.6.1.41
   P1;P4-Bis(5-adenosyl) tetraphosphate + H2O -> 2 ADP + 2 H+  (cytosol)
   Genes: YPO0490

38. Ap5A hydrolase, EC 3.6.1.61
   P1;P5-Bis(5-adenosyl) pentaphosphate + H2O -> ADP + ATP + 2 H+  (cytosol)
   Genes: YPO0490

39. Cytosine deaminase, EC 3.5.4.1
   Cytosine + H2O + H+ -> Ammonium + Uracil  (cytosol)
   Genes: YPO0162

40. cytidylate kinase (CMP), EC 2.7.4.14, 2.7.4.25
   ATP + CMP <-> ADP + CDP  (cytosol)
   Genes: YPO1391

41. nucleoside-diphosphate kinase (ATP:CDP), EC 2.7.4.6
   ATP + CDP <-> ADP + CTP  (cytosol)
   Genes: YPO2883 or YPO3118

42. nucleoside-triphosphatase (CTP), EC 3.6.1.15, 3.6.1.5
   CTP + H2O -> CDP + H+ + Phosphate  (cytosol)
   Genes: YPO0365

43. ribonucleoside-diphosphate reductase (CDP), EC 1.17.4.1
   CDP + Reduced thioredoxin -> dCDP + H2O + Oxidized thioredoxin  (cytosol)
   Genes: YPO3270 or YPO3868

44. nucleoside-diphosphate kinase (ATP:dCDP), EC 2.7.4.6
   ATP + dCDP <-> ADP + dCTP  (cytosol)
   Genes: YPO3118 or YPO2883

45. dCTP deaminase, EC 3.5.4.13
   dCTP + H2O + H+ -> dUTP + Ammonium  (cytosol)
   Genes: YPO1525

46. dUTP diphosphatase, EC 3.6.1.-, 3.6.1.23, 3.6.1.9
   dUTP + H2O -> dUMP + H+ + Diphosphate  (cytosol)
   Genes: YPO0047

47. 5-nucleotidase (dUMP), EC 3.1.3.5, 3.1.3.89
   dUMP + H2O -> Deoxyuridine + Phosphate  (cytosol)
   Genes: YPO2559 or YPO3358 or YPO2295

48. deoxyuridine kinase (ATP:Deoxyuridine), EC 2.7.1.145, 2.7.1.21
   ATP + Deoxyuridine -> ADP + dUMP + H+  (cytosol)
   Genes: YPO2176

49. thymidylate synthase, EC 2.1.1.45
   dUMP + 5;10-Methylenetetrahydrofolate -> 7;8-Dihydrofolate + dTMP  (cytosol)
   Genes: YPO0783

50. dTMP kinase, EC 2.7.4.12, 2.7.4.13, 2.7.4.9
   ATP + dTMP <-> ADP + dTDP  (cytosol)
   Genes: YPO1605

51. nucleoside-diphosphate kinase (ATP:dTDP), EC 2.7.4.6
   ATP + dTDP <-> ADP + dTTP  (cytosol)
   Genes: YPO3118 or YPO2883

52. Nucleoside triphosphate pyrophosphorylase (dttp), EC 3.6.1.19, 3.6.1.9
   dTTP + H2O -> dTMP + H+ + Diphosphate  (cytosol)
   Genes: YPO3378

53. 5-nucleotidase (dTMP), EC 3.1.3.35, 3.1.3.5, 3.1.3.89
   dTMP + H2O -> Phosphate + Thymidine  (cytosol)
   Genes: YPO2559 or YPO3358 or YPO2295

54. thymidine kinase (ATP:thymidine), EC 2.7.1.145, 2.7.1.21
   ATP + Thymidine -> ADP + dTMP + H+  (cytosol)
   Genes: YPO2176

55. uridylate kinase (dUMP), EC 2.7.4.13, 2.7.4.4, 2.7.4.9
   ATP + dUMP <-> ADP + dUDP  (cytosol)
   Genes: YPO1046

56. nucleoside-diphosphate kinase (ATP:dUDP), EC 2.7.4.6
   ATP + dUDP <-> ADP + dUTP  (cytosol)
   Genes: YPO3118 or YPO2883

57. Nucleoside triphosphate pyrophosphorylase (dctp), EC 3.6.1.12, 3.6.1.65, 3.6.1.9
   dCTP + H2O -> dCMP + H+ + Diphosphate  (cytosol)
   Genes: YPO3378 or YPO2167

58. 5-nucleotidase (dCMP), EC 3.1.3.5, 3.1.3.89
   dCMP + H2O -> Deoxycytidine + Phosphate  (cytosol)
   Genes: YPO2559 or YPO3358

59. deoxycytidine deaminase, EC 3.5.4.5
   Deoxycytidine + H2O + H+ -> Deoxyuridine + Ammonium  (cytosol)
   Genes: YPO1512

60. adenylate kinase, EC 2.7.4.13, 2.7.4.14, 2.7.4.25
   CTP + dCMP <-> CDP + dCDP  (cytosol)
   Genes: YPO3118

61. ribonucleoside-diphosphate reductase (CDP) (glutaredoxin)
   CDP + glutaredoxin (reduced) -> dCDP + glutaredoxin (oxidized) + H2O  (cytosol)
   Genes: (YPO0066 and (YPO2649 and YPO2648)) or (YPO2383 and (YPO2649 and YPO2648)) or (YPO1327 and (YPO2649 and YPO2648))

62. Nucleoside triphosphate pyrophosphorylase (ctp), EC 3.6.1.65, 3.6.1.8, 3.6.1.9
   CTP + H2O -> CMP + H+ + Diphosphate  (cytosol)
   Genes: YPO3378 or YPO2167

63. ribonucleoside-triphosphate reductase (CTP) (flavodoxin)
   CTP + flavodoxin (reduced) -> dCTP + flavodoxin (oxidized) + H2O  (cytosol)
   Genes: (YPO0893 and YPO0088 and YPO3454 and YPO3455) or (YPO0893 and YPO3454) or (YPO2635 and YPO3454) or (YPO2635 and YPO0088 and YPO3454 and YPO3455)

64. Gp4G hydrolase
   P1;P4-Bis(5-guanosyl) tetraphosphate + H2O -> 2 GDP + 2 H+  (cytosol)
   Genes: YPO0490

65. nucleoside-diphosphate kinase (ATP:GDP), EC 2.7.4.6
   ATP + GDP <-> ADP + GTP  (cytosol)
   Genes: YPO3118 or YPO2883

66. nucleoside-diphosphate kinase (ATP:UDP), EC 2.7.4.6
   ATP + UDP <-> ADP + UTP  (cytosol)
   Genes: YPO3118 or YPO2883

67. Nucleoside triphosphate pyrophosphorylase (utp), EC 3.6.1.8, 3.6.1.9
   H2O + UTP -> H+ + Diphosphate + UMP  (cytosol)
   Genes: YPO3378

68. ribonucleoside-triphosphate reductase (UTP) (flavodoxin)
   flavodoxin (reduced) + UTP -> dUTP + flavodoxin (oxidized) + H2O  (cytosol)
   Genes: (YPO0893 and YPO0088 and YPO3454 and YPO3455) or (YPO0893 and YPO3454) or (YPO2635 and YPO3454) or (YPO2635 and YPO0088 and YPO3454 and YPO3455)

69. nicotinate-nucleotide adenylyltransferase, EC 2.7.7.1, 2.7.7.18
   ATP + H+ + Nicotinate D-ribonucleotide <-> Deamino-NAD+ + Diphosphate  (cytosol)
   Genes: YPO2607

70. 5-nucleotidase (CMP), EC 3.1.3.5, 3.1.3.91
   CMP + H2O -> Cytidine + Phosphate  (cytosol)
   Genes: YPO3358

71. cytidine deaminase, EC 3.5.4.5
   Cytidine + H2O + H+ -> Ammonium + Uridine  (cytosol)
   Genes: YPO1512

72. cytidine kinase (GTP), EC 2.7.1.213, 2.7.1.48
   Cytidine + GTP -> CMP + GDP + H+  (cytosol)
   Genes: YPO1524

73. 5-nucleotidase (AMP), EC 3.1.3.5
   AMP + H2O -> Adenosine + Phosphate  (cytosol)
   Genes: YPO3358

74. adenosine kinase, EC 2.7.1.20, 2.7.1.74
   Adenosine + ATP -> ADP + AMP + H+  (cytosol)
   Genes: YPO3118

75. nucleoside-triphosphatase (ITP), EC 3.6.1, 3.6.1.5
   H2O + ITP -> H+ + IDP + Phosphate  (cytosol)
   Genes: YPO0365

76. nucleoside-triphosphatase (GTP), EC 3.6.1.15, 3.6.1.5, 3.6.5.1
   GTP + H2O -> GDP + H+ + Phosphate  (cytosol)
   Genes: YPO0365

77. nucleoside-triphosphatase (GTP) (periplasm), EC 3.6.1.15, 3.6.1.5, 3.6.5.1
   GTP + H2O -> GDP + H+ + Phosphate  (periplasm)
   Genes: YPO1648

78. Nucleoside triphosphate pyrophosphorylase (ditp), EC 3.6.1.-, 3.6.1.66
   dITP + H2O -> dIMP + H+ + Diphosphate  (cytosol)
   Genes: YPO0945

79. 5-nucleotidase (dIMP)
   dIMP + H2O -> Deoxyinosine + Phosphate  (cytosol)
   Genes: YPO2559 or YPO3358

80. Nucleoside triphosphate pyrophosphorylase (xtp), EC 3.6.1.-, 3.6.1.66
   H2O + XTP -> H+ + Diphosphate + Xanthosine 5-phosphate  (cytosol)
   Genes: YPO0945

81. Nucleoside triphosphate pyrophosphorylase (gtp), EC 3.6.1.-, 3.6.1.8, 3.6.1.9
   GTP + H2O -> GMP + H+ + Diphosphate  (cytosol)
   Genes: YPO3378 or YPO0565

82. Nucleoside triphosphate pyrophosphorylase (atp), EC 3.6.1.8, 3.6.1.9
   ATP + H2O -> AMP + H+ + Diphosphate  (cytosol)
   Genes: YPO3378

83. Nucleoside triphosphate pyrophosphorylase (itp), EC 3.6.1.-, 3.6.1.8, 3.6.1.9
   H2O + ITP -> H+ + IMP + Diphosphate  (cytosol)
   Genes: YPO0945

84. Nucleoside triphosphate tripolyhydrolase
   GTP + H2O -> Guanosine + Inorganic triphosphate  (cytosol)
   Genes: YPO3383

85. ribonucleoside-diphosphate reductase (ADP), EC 1.17.4.1
   ADP + Reduced thioredoxin -> dADP + H2O + Oxidized thioredoxin  (cytosol)
   Genes: YPO3868 or YPO3270

86. deoxyadenylate kinase, EC 2.7.4.11, 2.7.4.13, 2.7.4.3
   ATP + dAMP <-> ADP + dADP  (cytosol)
   Genes: YPO3118

87. nucleoside-diphosphate kinase (ATP:dADP), EC 2.7.4.6
   ATP + dADP <-> ADP + dATP  (cytosol)
   Genes: YPO3118 or YPO2883

88. Nucleoside triphosphate pyrophosphorylase (datp), EC 3.6.1.19, 3.6.1.9
   dATP + H2O -> dAMP + H+ + Diphosphate  (cytosol)
   Genes: YPO3378 or YPO2054

89. 5-nucleotidase (dAMP), EC 3.1.3.5, 3.1.3.89
   dAMP + H2O -> Deoxyadenosine + Phosphate  (cytosol)
   Genes: YPO2559 or YPO3358

90. ribonucleoside-diphosphate reductase (ADP) (glutaredoxin)
   ADP + glutaredoxin (reduced) -> dADP + glutaredoxin (oxidized) + H2O  (cytosol)
   Genes: (YPO2383 and (YPO2649 and YPO2648)) or (YPO1327 and (YPO2649 and YPO2648)) or (YPO0066 and (YPO2649 and YPO2648))

91. ribonucleoside-diphosphate reductase (GDP), EC 1.17.4.1
   GDP + Reduced thioredoxin -> dGDP + H2O + Oxidized thioredoxin  (cytosol)
   Genes: YPO3270 or YPO3868

92. deoxyguanylate kinase (dGMP:ATP), EC 2.7.4.12, 2.7.4.13, 2.7.4.8
   ATP + dGMP <-> ADP + dGDP  (cytosol)
   Genes: YPO0040

93. nucleoside-diphosphate kinase (ATP:dGDP), EC 2.7.4.6
   ATP + dGDP <-> ADP + dGTP  (cytosol)
   Genes: YPO3118 or YPO2883

94. Nucleoside triphosphate pyrophosphorylase (dgtp), EC 3.6.1.-, 3.6.1.19, 3.6.1.9
   dGTP + H2O -> dGMP + H+ + Diphosphate  (cytosol)
   Genes: YPO3378 or YPO0565

95. 5-nucleotidase (dGMP), EC 3.1.3.5, 3.1.3.89
   dGMP + H2O -> Deoxyguanosine + Phosphate  (cytosol)
   Genes: YPO2559 or YPO3358

96. Nucleoside triphosphate tripolyhydrolase, EC 3.1.5.1
   dGTP + H2O -> Deoxyguanosine + Inorganic triphosphate  (cytosol)
   Genes: YPO3383

97. ribonucleoside-diphosphate reductase (GDP) (glutaredoxin)
   GDP + glutaredoxin (reduced) -> dGDP + glutaredoxin (oxidized) + H2O  (cytosol)
   Genes: (YPO0066 and (YPO2649 and YPO2648)) or (YPO2383 and (YPO2649 and YPO2648)) or (YPO1327 and (YPO2649 and YPO2648))

98. ribonucleoside-diphosphate reductase (UDP), EC 1.17.4.1
   Reduced thioredoxin + UDP -> dUDP + H2O + Oxidized thioredoxin  (cytosol)
   Genes: YPO3270 or YPO3868

99. ribonucleoside-diphosphate reductase (UDP) (glutaredoxin)
   glutaredoxin (reduced) + UDP -> dUDP + glutaredoxin (oxidized) + H2O  (cytosol)
   Genes: (YPO0066 and (YPO2649 and YPO2648)) or (YPO2383 and (YPO2649 and YPO2648)) or (YPO1327 and (YPO2649 and YPO2648))

100. ribonucleoside-triphosphate reductase (ATP) (flavodoxin)
   ATP + flavodoxin (reduced) -> dATP + flavodoxin (oxidized) + H2O  (cytosol)
   Genes: (YPO0893 and YPO0088 and YPO3454 and YPO3455) or (YPO0893 and YPO3454) or (YPO2635 and YPO3454) or (YPO2635 and YPO0088 and YPO3454 and YPO3455)

101. ribonucleoside-triphosphate reductase (GTP) (flavodoxin)
   flavodoxin (reduced) + GTP -> dGTP + flavodoxin (oxidized) + H2O  (cytosol)
   Genes: (YPO0893 and YPO0088 and YPO3454 and YPO3455) or (YPO0893 and YPO3454) or (YPO2635 and YPO3454) or (YPO2635 and YPO0088 and YPO3454 and YPO3455)

102. adenylate kinase, EC 2.7.4.3
   AMP + ATP <-> 2 ADP  (cytosol)
   Genes: YPO3118

103. diguanylate cyclase
   2 GTP -> cyclic diguanosine monophosphate + 2 Diphosphate  (cytosol)
   Genes: YPO0425 or YPO0410 or YPO0411

Genes: YPO3530, YPO3118, YPO3848, YPO0144, YPO3123, YPO2288, YPO0490, YPO0162, YPO1512, YPO1524, YPO1391, YPO1525, YPO0040, YPO1605, YPO2176, YPO0440, YPO0047, YPO3095, YPO3225, YPO3408, YPO2883, YPO2607, YPO2559, YPO3358, YPO2295, YPO0365, YPO1648, YPO3378, YPO0565, YPO0945, YPO2167, YPO2054, YPO3383, YPO1171, YPO3786, YPO3868, YPO3270, YPO2383, YPO2649, YPO2648, YPO1327, YPO0066, YPO0893, YPO0088, YPO3454, YPO3455, YPO2635, YPO0783, YPO1046, YPO2827, YPO0425, YPO0410, YPO0411